Pyrimidine metabolism in Limosilactobacillus reuteri
Subsystem of Lactobacillus reuteri strain JCM 1081 (Tjmoutinho/Lactobacillus), a genome-scale metabolic model of Limosilactobacillus reuteri. It holds 48 reactions and 38 genes.
The model file names no subsystems; reactions are grouped by the subsystem or pathway that their identifiers have in BiGG, VMH, KEGG or MetaCyc, so a group may be only a fragment of its pathway.

1. ATP:CMP phosphotransferase, EC 2.7.4.14, 2.7.4.25
   ATP + CMP + H+ ⇌ ADP + CDP  (cytosol)
   Genes: 1598_._309_._peg_._837

2. 2'-Deoxycytidine diphosphate:oxidized-thioredoxin 2'-oxidoreductase, EC 1.17.4.1
   CDP + trdrd → H2O + dCDP + trdox  (cytosol)
   Genes: 1598_._309_._peg_._1286 and 1598_._309_._peg_._1287 and 1598_._309_._peg_._1420

3. ATP:dCDP phosphotransferase, EC 2.7.4.6
   ATP + dCDP ⇌ ADP + dCTP  (cytosol)
   Genes: 1598_._309_._peg_._1159

4. ATP:dCMP phosphotransferase, EC 2.7.4.14, 2.7.4.25
   ATP + H+ + dCMP ⇌ ADP + dCDP  (cytosol)
   Genes: 1598_._309_._peg_._837

5. NADPH:oxidized-thioredoxin oxidoreductase, EC 1.6.4.5, 1.8.1.9
   NADPH + H+ + trdox ⇌ NADP + trdrd  (cytosol)
   Genes: 1598_._309_._peg_._2079 or 1598_._309_._peg_._2347

6. 2'-Deoxyuridine 5'-triphosphate:oxydized-thioredoxin 2'-oxidoreductase, EC 1.17.4.2
   CTP + trdrd → H2O + dCTP + trdox  (cytosol)
   Genes: 1598_._309_._peg_._1693

7. 2'-Deoxyuridine 5'-triphosphate:oxydized-thioredoxin 2'-oxidoreductase, EC 1.17.4.2
   UTP + trdrd → H2O + dUTP + trdox  (cytosol)
   Genes: 1598_._309_._peg_._1693

8. ATP:dUDP phosphotransferase, EC 2.7.4.6
   ATP + dUDP ⇌ ADP + dUTP  (cytosol)
   Genes: 1598_._309_._peg_._1159

9. dUTP nucleotidohydrolase, EC 3.6.1.19, 3.6.1.23
   H2O + dUTP → PPi + 2 H+ + dUMP  (cytosol)
   Genes: 1598_._309_._peg_._1313

10. ATP:deoxyuridine 5'-phosphotransferase, EC 2.7.1.21
   ATP + Deoxyuridine ⇌ ADP + H+ + dUMP  (cytosol)
   Genes: 1598_._309_._peg_._1518 or 1598_._309_._peg_._696

11. ATP:dUMP phosphotransferase, EC 2.7.4.4, 2.7.4.9
   ATP + H+ + dUMP ⇌ ADP + dUDP  (cytosol)
   Genes: 1598_._309_._peg_._1633 or 1598_._309_._peg_._443

12. 2'-Deoxyuridine 5'-monophosphate phosphohydrolase, EC 3.1.3.5
   H2O + dUMP → Phosphate + Deoxyuridine  (cytosol)
   Genes: 1598_._309_._peg_._2242

13. deoxyuridine:orthophosphate 2-deoxy-D-ribosyltransferase, EC 2.4.2.1, 2.4.2.23, 2.4.2.3
   Phosphate + Deoxyuridine ⇌ Uracil + deoxyribose-1-phosphate  (cytosol)
   Genes: 1598_._309_._peg_._1025 or 1598_._309_._peg_._1024

14. uracil hydro-lyase (adding D-ribose 5-phosphate;pseudouridine-5'-phosphate-forming), EC 3.2.-.-, 4.2.1.70
   Uracil + ribose-5-phosphate → H2O + Pseudouridine 5'-phosphate  (cytosol)
   Genes: 1598_._309_._peg_._2409 and 1598_._309_._peg_._832

15. UMP:diphosphate phospho-alpha-D-ribosyltransferase, EC 2.4.2.9
   Uracil + PRPP → PPi + H+ + UMP  (cytosol)
   Genes: 1598_._309_._peg_._1523 and 1598_._309_._peg_._935

16. Uridine 5'-monophosphate phosphohydrolase, EC 3.1.3.5
   H2O + UMP → Phosphate + Uridine  (cytosol)
   Genes: 1598_._309_._peg_._2242

17. Uridine:phosphate alpha-D-ribosyltransferase, EC 2.4.2.2, 2.4.2.3
   Phosphate + Uridine ⇌ Uracil + Ribose 1-phosphate  (cytosol)
   Genes: 1598_._309_._peg_._1024

18. Cytidine:orthophosphate alpha-D-ribosyltransferase, EC 2.4.2.2
   Phosphate + Cytidine ⇌ Cytosine + Ribose 1-phosphate  (cytosol)
   Genes: 1598_._309_._peg_._1024

19. Cytosine aminohydrolase, EC 3.5.4.1
   H2O + H+ + Cytosine → NH3 + Uracil  (cytosol)
   Genes: 1598_._309_._peg_._2171

20. GTP:uridine 5'-phosphotransferase, EC 2.7.1.48
   GTP + Uridine ⇌ GDP + H+ + UMP  (cytosol)
   Genes: 1598_._309_._peg_._486

21. ATP:UMP phosphotransferase, EC 2.7.4.14, 2.7.4.22, 2.7.4.4
   ATP + H+ + UMP ⇌ ADP + UDP  (cytosol)
   Genes: 1598_._309_._peg_._1937 or (1598_._309_._peg_._1633 or 1598_._309_._peg_._443)

22. ATP:uridine 5'-phosphotransferase, EC 2.7.1.48
   ATP + Uridine ⇌ ADP + H+ + UMP  (cytosol)
   Genes: 1598_._309_._peg_._486

23. ITP:uridine 5'-phosphotransferase, EC 2.7.1.48
   ITP + Uridine ⇌ H+ + IDP + UMP  (cytosol)
   Genes: 1598_._309_._peg_._486

24. ITP:cytidine 5'-phosphotransferase, EC 2.7.1.48
   ITP + Cytidine ⇌ CMP + H+ + IDP  (cytosol)
   Genes: 1598_._309_._peg_._837

25. 5,10-Methylenetetrahydrofolate:dUMP C-methyltransferase, EC 2.1.1.45
   5-10-Methylenetetrahydrofolate + dUMP → dTMP + Dihydrofolate  (cytosol)
   Genes: 1598_._309_._peg_._844

26. Thymidylate 5'-phosphohydrolase, EC 3.1.3.35, 3.1.3.5
   H2O + dTMP → Phosphate + Thymidine  (cytosol)
   Genes: 1598_._309_._peg_._2242

27. ATP:thymidine 5'-phosphotransferase, EC 2.7.1.21
   ATP + Thymidine ⇌ ADP + H+ + dTMP  (cytosol)
   Genes: 1598_._309_._peg_._1518 or 1598_._309_._peg_._696

28. ATP:dTMP phosphotransferase, EC 2.7.4.12, 2.7.4.13, 2.7.4.9
   ATP + H+ + dTMP ⇌ ADP + dTDP  (cytosol)
   Genes: 1598_._309_._peg_._1279

29. ATP:dTDP phosphotransferase, EC 2.7.4.6
   ATP + dTDP ⇌ ADP + TTP  (cytosol)
   Genes: 1598_._309_._peg_._1159

30. 2'-Deoxyuridine 5'-diphosphate:oxidized-thioredoxin 2'-oxidoreductase, EC 1.17.4.1
   UDP + trdrd → H2O + dUDP + trdox  (cytosol)
   Genes: 1598_._309_._peg_._1286 and 1598_._309_._peg_._1287 and 1598_._309_._peg_._1420

31. ATP:CDP phosphotransferase, EC 2.7.4.6
   ATP + CDP ⇌ ADP + CTP  (cytosol)
   Genes: 1598_._309_._peg_._1159

32. UTP:ammonia ligase(ADP-forming), EC 6.3.4.2
   ATP + NH3 + UTP ⇌ ADP + Phosphate + CTP + 2 H+  (cytosol)
   Genes: 1598_._309_._peg_._2266 or 1598_._309_._peg_._143

33. 2'-Deoxycytidine 5'-monophosphate phosphohydrolase, EC 3.1.3.-, 3.1.3.5
   H2O + dCMP → Phosphate + Deoxycytidine  (cytosol)
   Genes: 1598_._309_._peg_._2242

34. Deoxycytidine aminohydrolase, EC 3.5.4.14, 3.5.4.5
   H2O + H+ + Deoxycytidine → NH3 + Deoxyuridine  (cytosol)
   Genes: 1598_._309_._peg_._451

35. dCMP aminohydrolase, EC 3.5.4.12
   H2O + H+ + dCMP → NH3 + dUMP  (cytosol)
   Genes: 1598_._309_._peg_._72

36. Orotidine-5'-phosphate:diphosphate phospho-alpha-D-ribosyl-transferase, EC 2.4.2.10
   PRPP + Orotate → PPi + H+ + Orotidylic acid  (cytosol)
   Genes: 1598_._309_._peg_._1038 or 1598_._309_._peg_._1059

37. orotidine-5'-phosphate carboxy-lyase (UMP-forming), EC 4.1.1.23
   H+ + Orotidylic acid → CO2 + UMP  (cytosol)
   Genes: 1598_._309_._peg_._1037

38. (S)-Dihydroorotate amidohydrolase, EC 3.5.2.3
   H2O + S-Dihydroorotate ⇌ H+ + N-Carbamoyl-L-aspartate  (cytosol)
   Genes: 1598_._309_._peg_._1035

39. Cytidine-5'-monophosphate phosphohydrolase, EC 3.1.3.5, 3.1.3.91
   H2O + CMP → Phosphate + Cytidine  (cytosol)
   Genes: 1598_._309_._peg_._2242

40. GTP:cytidine 5'-phosphotransferase, EC 2.7.1.-, 2.7.1.48
   GTP + Cytidine ⇌ GDP + CMP + H+  (cytosol)
   Genes: 1598_._309_._peg_._486

41. ATP:cytidine 5'-phosphotransferase, EC 2.7.1.-, 2.7.1.213, 2.7.1.48
   ATP + Cytidine ⇌ ADP + CMP + H+  (cytosol)
   Genes: 1598_._309_._peg_._486

42. UTP:cytidine 5'-phosphotransferase, EC 2.7.1.48
   UTP + Cytidine ⇌ UDP + CMP + H+  (cytosol)
   Genes: 1598_._309_._peg_._486

43. Cytidine aminohydrolase, EC 3.5.4.5
   H2O + H+ + Cytidine → NH3 + Uridine  (cytosol)
   Genes: 1598_._309_._peg_._451

44. 5-Methylcytosine aminohydrolase, EC 3.5.4.1
   H2O + H+ + 5-Methylcytosine → NH3 + Thymine  (cytosol)
   Genes: 1598_._309_._peg_._2171

45. hydrogen-carbonate:L-glutamine amido-ligase (ADP-forming, carbamate-phosphorylating), EC 6.3.5.5
   H2O + 2 ATP + L-Glutamine + H2CO3 → 2 ADP + Phosphate + L-Glutamate + 2 H+ + Carbamoylphosphate  (cytosol)
   Genes: (1598_._309_._peg_._2410 or 1598_._309_._peg_._997) and (1598_._309_._peg_._2411 or 1598_._309_._peg_._996)

46. Carbamoyl-phosphate:L-aspartate carbamoyltransferase, EC 2.1.3.2
   L-Aspartate + Carbamoylphosphate → Phosphate + H+ + N-Carbamoyl-L-aspartate  (cytosol)
   Genes: 1598_._309_._peg_._1034

47. ATP:UDP phosphotransferase, EC 2.7.4.6
   ATP + UDP ⇌ ADP + UTP  (cytosol)
   Genes: 1598_._309_._peg_._1159

48. UTP:L-glutamine amido-ligase (ADP-forming), EC 6.3.4.2
   H2O + ATP + L-Glutamine + UTP → ADP + Phosphate + L-Glutamate + CTP + 2 H+  (cytosol)
   Genes: 1598_._309_._peg_._2266 or 1598_._309_._peg_._143